Transport, peroxisomal in Homo sapiens
Subsystem of mitomodels (opencobra/cobratoolbox), a genome-scale metabolic model of Homo sapiens. It holds 4 reactions and 1 gene.

- 4,8-Dimethylnonanoyl Carnitine [peroxisome] ⇌ 4,8-Dimethylnonanoyl Carnitine [mitochondrion]. Carnitine Transport Peroxisome to Mitochondria, no gene assigned. PMID 12814641, 15464416. mechanism not currently elucidated NJ
- 3Alpha,7Alpha-Dihydroxy-5Beta-Cholestanate [mitochondrion] ⇌ 3Alpha,7Alpha-Dihydroxy-5Beta-Cholestanate [peroxisome]. Lipid, Flip-Flop Intracellular Transport (EC 4.1.1.34), no gene assigned. PMID 12840657. cholesterol precursor, transport by "diffusion" -> actually beleived to be flip-flop mechanism (PMID: 12840657). NJ
- 3Alpha,7Alpha,12Alpha-Trihydroxy-5Beta-Cholestanoate [mitochondrion] ⇌ 3Alpha,7Alpha,12Alpha-Trihydroxy-5Beta-Cholestanoate [peroxisome]. Lipid, Flip-Flop Intracellular Transport (EC 2.3.1.21), no gene assigned. PMID 12840657. cholesterol precursor, transport by "diffusion" -> actually beleived to be flip-flop mechanism (PMID: 12840657). NJ
- 2-Oxoglutarate [cytosol] + Isocitric Acid [mitochondrion] ⇌ 2-Oxoglutarate [mitochondrion] + Isocitric Acid [cytosol]. Mitochondrial Carrier (Mc) Tcdb:2.A.29.7.2, encoded by SLC25A1. PMID 14598172, 16919238, 17173541, 18406340, 8132483.